A KEGG organism pathway
Organism: Chlamydomonas reinhardtii (Eukaryotes > Plants > Green algae > Chlorophyceae)
Genes are placed on KEGG's reference pathway by orthology. The organism may not use every step.
Only part of this genome's gene assignments is listed here.

## Reaction sequence 1
Step 1: ADP => dADP. dADP + Thioredoxin disulfide + H2O <=> Thioredoxin + ADP (R02017, EC 1.17.4.1). Catalysed by ribonucleoside-diphosphate reductase subunit M1: CHLRE_12g492950v5; ribonucleoside-diphosphate reductase subunit M2: CHLRE_12g491050v5, CHLRE_12g509400v5.
Step 2: dADP <=> dATP. ATP + dADP <=> ADP + dATP (R01137, EC 2.7.4.6). Catalysed by nucleoside-diphosphate kinase: CHLRE_07g325734v5, CHLRE_12g558700v5, CHLRE_16g650550v5.
Step 3: New starting compound: GDP => dGDP. dGDP + Thioredoxin disulfide + H2O <=> GDP + Thioredoxin (R02019, EC 1.17.4.1). Catalysed by ribonucleoside-diphosphate reductase subunit M1: CHLRE_12g492950v5; ribonucleoside-diphosphate reductase subunit M2: CHLRE_12g491050v5, CHLRE_12g509400v5.
Step 4: dGDP <=> dGTP. ATP + dGDP <=> ADP + dGTP (R01857, EC 2.7.4.6). Catalysed by nucleoside-diphosphate kinase: CHLRE_07g325734v5, CHLRE_12g558700v5, CHLRE_16g650550v5.
Step 5: New starting compound: CDP => dCDP. dCDP + Thioredoxin disulfide + H2O <=> Thioredoxin + CDP (R02024, EC 1.17.4.1). Catalysed by ribonucleoside-diphosphate reductase subunit M1: CHLRE_12g492950v5; ribonucleoside-diphosphate reductase subunit M2: CHLRE_12g491050v5, CHLRE_12g509400v5.
Step 6: dCDP <=> dCTP. ATP + dCDP <=> ADP + dCTP (R02326, EC 2.7.4.6). Catalysed by nucleoside-diphosphate kinase: CHLRE_07g325734v5, CHLRE_12g558700v5, CHLRE_16g650550v5.
Step 7: New starting compound: UDP <=> dUDP. dUDP + Thioredoxin disulfide + H2O <=> Thioredoxin + UDP (R02018, EC 1.17.4.1). Catalysed by ribonucleoside-diphosphate reductase subunit M1: CHLRE_12g492950v5; ribonucleoside-diphosphate reductase subunit M2: CHLRE_12g491050v5, CHLRE_12g509400v5.
Step 8: dUDP <=> dUTP. ATP + dUDP <=> ADP + dUTP (R02331, EC 2.7.4.6). Catalysed by nucleoside-diphosphate kinase: CHLRE_07g325734v5, CHLRE_12g558700v5, CHLRE_16g650550v5.

## Reaction sequence 2
Step 1: UDP <=> dUDP. Reaction R02018 (CHLRE_12g492950v5, CHLRE_12g491050v5, CHLRE_12g509400v5), as in step 7 of reaction sequence 1.
Step 2: dUDP <=> dUTP. Reaction R02331 (CHLRE_07g325734v5, CHLRE_12g558700v5, CHLRE_16g650550v5), as in step 8 of reaction sequence 1.
Step 3: dUTP => dUMP. dUTP + H2O <=> dUMP + Diphosphate (R02100, EC 3.6.1.23). Catalysed by dUTP diphosphatase: CHLRE_16g667850v5.
Step 4: dUMP => dTMP. dUMP + 5,10-Methylenetetrahydrofolate <=> Dihydrofolate + dTMP (R02101, EC 2.1.1.45). Catalysed by dihydrofolate reductase / thymidylate synthase: CHLRE_17g715900v5.
Step 5: dTMP => dTDP. ATP + dTMP <=> ADP + dTDP (R02094, EC 2.7.4.9). Catalysed by dTMP kinase: CHLRE_03g190750v5, CHLRE_03g190800v5.
Step 6: dTDP <=> dTTP. ATP + dTDP <=> ADP + dTTP (R02093, EC 2.7.4.6). Catalysed by nucleoside-diphosphate kinase: CHLRE_07g325734v5, CHLRE_12g558700v5, CHLRE_16g650550v5.

## Reaction sequence 3
Step 1: IMP => Xanthosine 5'-phosphate. IMP + NAD+ + H2O <=> Xanthosine 5'-phosphate + NADH + H+ (R01130, EC 1.1.1.205). Catalysed by IMP dehydrogenase: CHLRE_14g614300v5.
Step 2: Xanthosine 5'-phosphate => GMP. ATP + Xanthosine 5'-phosphate + Ammonia <=> AMP + Diphosphate + GMP (R01230, EC 6.3.5.2). Catalysed by GMP synthase (glutamine-hydrolysing): CHLRE_02g092900v5. Alternatively: ATP + Xanthosine 5'-phosphate + L-Glutamine + H2O <=> AMP + Diphosphate + GMP + L-Glutamate (R01231, EC 6.3.5.2). Catalysed by GMP synthase (glutamine-hydrolysing): CHLRE_02g092900v5.
Step 3: GMP <=> GDP. ATP + GMP <=> ADP + GDP (R00332, EC 2.7.4.8). Catalysed by guanylate kinase: CHLRE_02g084950v5.
Step 4: GDP <=> GTP. ATP + GDP <=> ADP + GTP (R00330, EC 2.7.4.6). Catalysed by nucleoside-diphosphate kinase: CHLRE_07g325734v5, CHLRE_12g558700v5, CHLRE_16g650550v5.

## Reaction sequence 4
Step 1: UMP <=> UDP. ATP + UMP <=> ADP + UDP (R00158, EC 2.7.4.14). Catalysed by UMP-CMP kinase: CHLRE_10g438650v5.
Step 2: UDP <=> UTP. ATP + UDP <=> ADP + UTP (R00156, EC 2.7.4.6). Catalysed by nucleoside-diphosphate kinase: CHLRE_07g325734v5, CHLRE_12g558700v5, CHLRE_16g650550v5.
Step 3: UTP => CTP. ATP + UTP + Ammonia <=> ADP + Orthophosphate + CTP (R00571, EC 6.3.4.2). Catalysed by CTP synthase: CHLRE_09g406050v5. Alternatively: ATP + UTP + L-Glutamine + H2O <=> ADP + Orthophosphate + CTP + L-Glutamate (R00573, EC 6.3.4.2). Catalysed by CTP synthase: CHLRE_09g406050v5.
Step 4: CTP <=> CDP. ATP + CDP <=> ADP + CTP (R00570, EC 2.7.4.6). Catalysed by nucleoside-diphosphate kinase: CHLRE_07g325734v5, CHLRE_12g558700v5, CHLRE_16g650550v5.

## Reaction sequence 5 (genes listed for only part of it)
Step 1: AMP => IMP. AMP + H2O <=> IMP + Ammonia (R00181, EC 3.5.4.6). Catalysed by AMP deaminase: CHLRE_12g531700v5.
Step 2: IMP => Inosine. IMP + H2O <=> Inosine + Orthophosphate (R01126, EC 3.1.3.5, 3.1.3.99, 3.1.3.-). Catalysed by 5'-nucleotidase: CHLRE_03g180450v5, CHLRE_03g180550v5, CHLRE_03g180600v5; 5'/3'-nucleotidase: CHLRE_10g436500v5; IMP and pyridine-specific 5'-nucleotidase: CHLRE_04g225750v5.
Step 3: From the substrate of step 1: AMP => Adenosine. AMP + H2O <=> Adenosine + Orthophosphate (R00183, EC 3.1.3.5). Catalysed by 5'-nucleotidase: CHLRE_03g180450v5, CHLRE_03g180550v5, CHLRE_03g180600v5; 5'/3'-nucleotidase: CHLRE_10g436500v5.
Step 4: Adenosine => Inosine. Reaction R01560.
Step 5: Inosine <=> Hypoxanthine. Reaction R01863.
Step 6: Hypoxanthine => Xanthine. Hypoxanthine + NAD+ + H2O <=> Xanthine + NADH + H+ (R01768, EC 1.17.1.4). Catalysed by xanthine dehydrogenase/oxidase: CHLRE_12g545101v5. Alternatively: Hypoxanthine + Oxygen + H2O <=> Xanthine + Hydrogen peroxide (R01769, EC 1.17.3.2). Catalysed by xanthine dehydrogenase/oxidase: CHLRE_12g545101v5.
Step 7: Xanthine => Urate. Xanthine + NAD+ + H2O <=> Urate + NADH + H+ (R02103, EC 1.17.1.4). Catalysed by xanthine dehydrogenase/oxidase: CHLRE_12g545101v5. Alternatively: Xanthine + H2O + Oxygen <=> Urate + Hydrogen peroxide (R02107, EC 1.17.3.2). Catalysed by xanthine dehydrogenase/oxidase: CHLRE_12g545101v5.

## Reaction sequence 6 (genes listed for only part of it)
Step 1: IMP => N6-(1,2-Dicarboxyethyl)-AMP. GTP + IMP + L-Aspartate <=> GDP + Orthophosphate + N6-(1,2-Dicarboxyethyl)-AMP (R01135, EC 6.3.4.4). Catalysed by adenylosuccinate synthase: CHLRE_17g734100v5.
Step 2: N6-(1,2-Dicarboxyethyl)-AMP => AMP. Reaction R01083.
Step 3: AMP <=> ADP. ATP + AMP <=> 2 ADP (R00127, EC 2.7.4.3). Catalysed by adenylate kinase: CHLRE_08g377100v5, CHLRE_12g494850v5, CHLRE_12g557600v5; adenylate kinase: CHLRE_02g081550v5.
Step 4: ADP <=> ATP. ATP + NDP <=> ADP + Nucleoside triphosphate (R00331, EC 2.7.4.6). Catalysed by nucleoside-diphosphate kinase: CHLRE_07g325734v5, CHLRE_12g558700v5, CHLRE_16g650550v5.

## Reaction sequence 7 (genes listed for only part of it)
Step 1: GMP => Guanosine. GMP + H2O <=> Guanosine + Orthophosphate (R01227, EC 3.1.3.5). Catalysed by 5'-nucleotidase: CHLRE_03g180450v5, CHLRE_03g180550v5, CHLRE_03g180600v5; 5'/3'-nucleotidase: CHLRE_10g436500v5.
Step 2: Guanosine <=> Guanine. Reaction R02147.
Step 3: Guanine => Xanthine. Guanine + H2O <=> Xanthine + Ammonia (R01676, EC 3.5.4.3). Catalysed by guanine deaminase: CHLRE_03g145267v5.
Step 4: Xanthine => Urate. Reaction R02103 (CHLRE_12g545101v5), as in step 7 of reaction sequence 5. Alternatively: Reaction R02107 (CHLRE_12g545101v5), as in step 7 of reaction sequence 5.

## Further reactions
* ADP => AMP. ADP + H2O <=> AMP + Orthophosphate (R00122, EC 3.6.1.5). Catalysed by apyrase: CHLRE_03g184800v5, CHLRE_07g330600v5; apyrase: CHLRE_06g273500v5.
* Adenine <=> AMP. AMP + Diphosphate <=> Adenine + 5-Phospho-alpha-D-ribose 1-diphosphate (R00190, EC 2.4.2.7). Catalysed by adenine phosphoribosyltransferase: CHLRE_17g704850v5.
* GDP => GMP. GDP + H2O <=> GMP + Orthophosphate (R00328, EC 3.6.1.5). Catalysed by apyrase: CHLRE_03g184800v5, CHLRE_07g330600v5; apyrase: CHLRE_06g273500v5.
* dGMP => Deoxyguanosine. dGMP + H2O <=> Deoxyguanosine + Orthophosphate (R01968, EC 3.1.3.5, 3.1.3.89). Catalysed by 5'-nucleotidase: CHLRE_03g180450v5, CHLRE_03g180550v5, CHLRE_03g180600v5; 5'/3'-nucleotidase: CHLRE_10g436500v5; 5'-deoxynucleotidase: CHLRE_06g265900v5.
* dGMP <=> dGDP. ATP + dGMP <=> ADP + dGDP (R02090, EC 2.7.4.8). Catalysed by guanylate kinase: CHLRE_02g084950v5.
* CDP => CMP. CDP + H2O <=> CMP + Orthophosphate (R00514, EC 3.6.1.5). Catalysed by apyrase: CHLRE_03g184800v5, CHLRE_07g330600v5; apyrase: CHLRE_06g273500v5.
* Uracil => UMP. UMP + Diphosphate <=> Uracil + 5-Phospho-alpha-D-ribose 1-diphosphate (R00966, EC 2.4.2.9). Catalysed by uracil phosphoribosyltransferase: CHLRE_11g467778v5.
* UMP => Uridine. UMP + H2O <=> Uridine + Orthophosphate (R00963, EC 3.1.3.5). Catalysed by 5'-nucleotidase: CHLRE_03g180450v5, CHLRE_03g180550v5, CHLRE_03g180600v5; 5'/3'-nucleotidase: CHLRE_10g436500v5.
* Uridine => UMP. ATP + Uridine <=> ADP + UMP (R00964, EC 2.7.1.48). Catalysed by uridine kinase: CHLRE_13g573800v5, CHLRE_13g590300v5, CHLRE_16g681850v5.
* Uridine => UMP. GTP + Uridine <=> GDP + UMP (R00968, EC 2.7.1.48). Catalysed by uridine kinase: CHLRE_13g573800v5, CHLRE_13g590300v5, CHLRE_16g681850v5.
* Uridine => Uracil. Uridine + H2O <=> Uracil + D-Ribose (R01080, EC 3.2.2.3). Catalysed by uridine nucleosidase: CHLRE_06g271050v5.
* CMP => Cytidine. CMP + H2O <=> Cytidine + Orthophosphate (R00511, EC 3.1.3.5). Catalysed by 5'-nucleotidase: CHLRE_03g180450v5, CHLRE_03g180550v5, CHLRE_03g180600v5; 5'/3'-nucleotidase: CHLRE_10g436500v5.
* Cytidine => CMP. ATP + Cytidine <=> ADP + CMP (R00513, EC 2.7.1.48). Catalysed by uridine kinase: CHLRE_13g573800v5, CHLRE_13g590300v5, CHLRE_16g681850v5.
* CMP <=> CDP. ATP + CMP <=> ADP + CDP (R00512, EC 2.7.4.14). Catalysed by UMP-CMP kinase: CHLRE_10g438650v5.
* Cytidine => CMP. GTP + Cytidine <=> GDP + CMP (R00517, EC 2.7.1.48). Catalysed by uridine kinase: CHLRE_13g573800v5, CHLRE_13g590300v5, CHLRE_16g681850v5.
* Cytidine => Uridine. Cytidine + H2O <=> Uridine + Ammonia (R01878, EC 3.5.4.5). Catalysed by cytidine deaminase: CHLRE_13g570550v5.
* dUMP => dUDP. ATP + dUMP <=> ADP + dUDP (R02098, EC 2.7.4.9). Catalysed by dTMP kinase: CHLRE_03g190750v5, CHLRE_03g190800v5.
* dUMP => Deoxyuridine. dUMP + H2O <=> Deoxyuridine + Orthophosphate (R02102, EC 3.1.3.5, 3.1.3.89). Catalysed by 5'-nucleotidase: CHLRE_03g180450v5, CHLRE_03g180550v5, CHLRE_03g180600v5; 5'/3'-nucleotidase: CHLRE_10g436500v5; 5'-deoxynucleotidase: CHLRE_06g265900v5.
* Deoxyuridine => dUMP. ATP + Deoxyuridine <=> ADP + dUMP (R02099, EC 2.7.1.21). Catalysed by thymidine kinase: CHLRE_03g192600v5.
* dCMP => Deoxycytidine. dCMP + H2O <=> Deoxycytidine + Orthophosphate (R01664, EC 3.1.3.5, 3.1.3.89). Catalysed by 5'-nucleotidase: CHLRE_03g180450v5, CHLRE_03g180550v5, CHLRE_03g180600v5; 5'/3'-nucleotidase: CHLRE_10g436500v5; 5'-deoxynucleotidase: CHLRE_06g265900v5.
* dCMP <=> dCDP. ATP + dCMP <=> ADP + dCDP (R01665, EC 2.7.4.14). Catalysed by UMP-CMP kinase: CHLRE_10g438650v5.
* Deoxycytidine => Deoxyuridine. Deoxycytidine + H2O <=> Deoxyuridine + Ammonia (R02485, EC 3.5.4.5). Catalysed by cytidine deaminase: CHLRE_13g570550v5.
* dTMP => Thymidine. dTMP + H2O <=> Thymidine + Orthophosphate (R01569, EC 3.1.3.5, 3.1.3.89). Catalysed by 5'-nucleotidase: CHLRE_03g180450v5, CHLRE_03g180550v5, CHLRE_03g180600v5; 5'/3'-nucleotidase: CHLRE_10g436500v5; 5'-deoxynucleotidase: CHLRE_06g265900v5.
* Thymidine => dTMP. ATP + Thymidine <=> ADP + dTMP (R01567, EC 2.7.1.21). Catalysed by thymidine kinase: CHLRE_03g192600v5.
* dTDP => dTMP. dTDP + H2O <=> dTMP + Orthophosphate (R02092, EC 3.6.1.5). Catalysed by apyrase: CHLRE_03g184800v5, CHLRE_07g330600v5; apyrase: CHLRE_06g273500v5.
* dTTP => dTDP. dTTP + H2O <=> dTDP + Orthophosphate (R02095, EC 3.6.1.5). Catalysed by apyrase: CHLRE_03g184800v5, CHLRE_07g330600v5; apyrase: CHLRE_06g273500v5.
* Adenosine <=> AMP. ATP + Adenosine <=> ADP + AMP (R00185, EC 2.7.1.20). Catalysed by adenosine kinase: CHLRE_03g204601v5.
* Xanthosine 5'-phosphate => Xanthosine. Xanthosine 5'-phosphate + H2O <=> Xanthosine + Orthophosphate (R02719, EC 3.1.3.5). Catalysed by 5'-nucleotidase: CHLRE_03g180450v5, CHLRE_03g180550v5, CHLRE_03g180600v5; 5'/3'-nucleotidase: CHLRE_10g436500v5.
* ATP => ADP. ATP + H2O <=> ADP + Orthophosphate (R00086, EC 3.6.1.15, 3.6.1.5). Catalysed by apyrase: CHLRE_03g184800v5, CHLRE_07g330600v5; nucleoside-triphosphatase: CHLRE_16g682050v5; apyrase: CHLRE_06g273500v5.
* GTP => GDP. GTP + H2O <=> GDP + Orthophosphate (R00335, EC 3.6.1.5). Catalysed by apyrase: CHLRE_03g184800v5, CHLRE_07g330600v5; apyrase: CHLRE_06g273500v5.
* UTP => UDP. UTP + H2O <=> UDP + Orthophosphate (R00159, EC 3.6.1.5). Catalysed by apyrase: CHLRE_03g184800v5, CHLRE_07g330600v5; apyrase: CHLRE_06g273500v5.
* CTP => CDP. CTP + H2O <=> CDP + Orthophosphate (R00569, EC 3.6.1.5). Catalysed by apyrase: CHLRE_03g184800v5, CHLRE_07g330600v5; apyrase: CHLRE_06g273500v5.
* XTP => Xanthosine 5'-phosphate. XTP + H2O <=> Xanthosine 5'-phosphate + Diphosphate (R02720, EC 3.6.1.66). Catalysed by XTP/dITP diphosphohydrolase: CHLRE_02g095089v5, CHLRE_13g568950v5.
* dIDP <=> dITP. ATP + dIDP <=> ADP + dITP (R03530, EC 2.7.4.6). Catalysed by nucleoside-diphosphate kinase: CHLRE_07g325734v5, CHLRE_12g558700v5, CHLRE_16g650550v5.
* dITP => 2'-Deoxyinosine 5'-phosphate. dITP + H2O <=> 2'-Deoxyinosine 5'-phosphate + Diphosphate (R03531, EC 3.6.1.66). Catalysed by XTP/dITP diphosphohydrolase: CHLRE_02g095089v5, CHLRE_13g568950v5.
* 2'-Deoxyinosine 5'-phosphate => Deoxyinosine. 2'-Deoxyinosine 5'-phosphate + H2O <=> Deoxyinosine + Orthophosphate (R12958, EC 3.1.3.5, 3.1.3.89). Catalysed by 5'-nucleotidase: CHLRE_03g180450v5, CHLRE_03g180550v5, CHLRE_03g180600v5; 5'/3'-nucleotidase: CHLRE_10g436500v5; 5'-deoxynucleotidase: CHLRE_06g265900v5.
* ITP => IDP. ITP + H2O <=> IDP + Orthophosphate (R00719, EC 3.6.1.5). Catalysed by apyrase: CHLRE_03g184800v5, CHLRE_07g330600v5; apyrase: CHLRE_06g273500v5.
* IDP <=> ITP. ATP + IDP <=> ADP + ITP (R00722, EC 2.7.4.6). Catalysed by nucleoside-diphosphate kinase: CHLRE_07g325734v5, CHLRE_12g558700v5, CHLRE_16g650550v5.
* IDP => IMP. IDP + H2O <=> IMP + Orthophosphate (R00961, EC 3.6.1.5). Catalysed by apyrase: CHLRE_03g184800v5, CHLRE_07g330600v5; apyrase: CHLRE_06g273500v5.
* dAMP <=> dADP. ATP + dAMP <=> ADP + dADP (R01547, EC 2.7.4.3). Catalysed by adenylate kinase: CHLRE_08g377100v5, CHLRE_12g494850v5, CHLRE_12g557600v5; adenylate kinase: CHLRE_02g081550v5.
* dAMP => Deoxyadenosine. dAMP + H2O <=> Deoxyadenosine + Orthophosphate (R02088, EC 3.1.3.5, 3.1.3.89). Catalysed by 5'-nucleotidase: CHLRE_03g180450v5, CHLRE_03g180550v5, CHLRE_03g180600v5; 5'/3'-nucleotidase: CHLRE_10g436500v5; 5'-deoxynucleotidase: CHLRE_06g265900v5.

The pathway described above: Nucleotide metabolism - Chlamydomonas reinhardtii
KEGG pathway cre01232
Class: Pathway map

## Modules complete in this genome
* Guanine ribonucleotide biosynthesis, IMP => GDP,GTP (M00050)
* Pyrimidine ribonucleotide biosynthesis, UMP => UDP/UTP,CDP/CTP (M00052)
* Deoxyribonucleotide biosynthesis, ADP/GDP/CDP/UDP => dATP/dGTP/dCTP/dUTP (M00053)
* Pyrimidine deoxyribonucleotide biosynthesis, UDP => dTTP (M00938)
